One subsystem of KBase model GCF_000964565.1, a genome-scale metabolic model of Yersinia ruckeri: 12 reactions and 10 genes.
The model file names no subsystems; reactions are grouped by the subsystem or pathway that their identifiers have in BiGG, VMH, KEGG or MetaCyc, so a group may be only a fragment of its pathway.

- ATP + PAN ⇌ ADP + H+ + 4-phosphopantothenate in the cytosol. ATP:pantothenate 4'-phosphotransferase (EC 2.7.1.33), encoded by UGYR_RS08835.
- CTP + L-Cysteine + 4-phosphopantothenate → PPi + CMP + 2 H+ + (R)-4'-Phosphopantothenoyl-L-cysteine in the cytosol. (R)-4'-Phosphopantothenate:L-cysteine ligase (EC 6.3.2.5), encoded by UGYR_RS09910.
- H+ + (R)-4'-Phosphopantothenoyl-L-cysteine → CO2 + Phosphopantetheine in the cytosol. N-[(R)-4'-Phosphopantothenoyl]-L-cysteine carboxy-lyase (EC 4.1.1.36), encoded by UGYR_RS09910.
- ATP + Phosphopantetheine ⇌ PPi + Dephospho-CoA in the cytosol. ATP:pantetheine-4'-phosphate adenylyltransferase (EC 2.7.7.3), encoded by UGYR_RS09885.
- ATP + Dephospho-CoA → ADP + CoA + H+ in the cytosol. ATP:dephospho-CoA 3'-phosphotransferase (EC 2.7.1.24), encoded by UGYR_RS13235.
- ATP + L-Cysteine + 4-phosphopantothenate → PPi + AMP + 2 H+ + (R)-4'-Phosphopantothenoyl-L-cysteine in the cytosol. (R)-4'-Phosphopantothenate:L-cysteine ligase (EC 6.3.2.5, 6.3.2.51), encoded by UGYR_RS09910.
- NADP + Pantoate ⇌ NADPH + H+ + 2-Dehydropantoate in the cytosol. (R)-Pantoate:NADP+ 2-oxidoreductase (EC 1.1.1.169), encoded by UGYR_RS09450 or UGYR_RS14470.
- H2O + 3-Methyl-2-oxobutanoate + 5-10-Methylenetetrahydrofolate ⇌ Tetrahydrofolate + 2-Dehydropantoate in the cytosol. 5,10-Methylenetetrahydrofolate:3-methyl-2-oxobutanoate hydroxymethyltransferase (EC 2.1.2.11), encoded by UGYR_RS13375.
- NADPH + H+ + ALCTT ⇌ NADP + 2,3-Dihydroxy-isovalerate in the cytosol. 2,3-Dihydroxy-3-methylbutanoate:NADP+ oxidoreductase (isomerizing) (EC 1.1.1.86), encoded by UGYR_RS09450.
- 2,3-Dihydroxy-isovalerate → H2O + 3-Methyl-2-oxobutanoate in the cytosol. 2,3-Dihydroxy-3-methylbutanoate hydro-lyase (EC 4.2.1.9), encoded by UGYR_RS09470.
- H2O + ACP → 2 H+ + Phosphopantetheine + apo-ACP in the cytosol. [Acyl-carrier-protein] 4'-pantetheine-phosphohydrolase (EC 3.1.4.14), encoded by UGYR_RS14365.
- CoA + apo-ACP ⇌ Adenosine 3-5-bisphosphate + ACP in the cytosol. CoA:apo-[acyl-carrier-protein] pantetheinephosphotransferase (EC 2.7.8.-, 2.7.8.7), encoded by UGYR_RS06070.

Subsystem: Pantothenate and CoA biosynthesis